One subsystem of 357276.0 (lanl/friendlyNets), a genome-scale metabolic model of Phocaeicola dorei: 6 reactions and 6 genes.
The model file names no subsystems; reactions are grouped by the subsystem or pathway that their identifiers have in BiGG, VMH, KEGG or MetaCyc, so a group may be only a fragment of its pathway.

- H2O + NAD + Glycolaldehyde => NADH + 2 H+ + Glycolate in the cytosol. glycolaldehyde:NAD+ oxidoreductase (EC 1.2.1.21), encoded by aldA [WP_007836524.1].
- Glycolate + NADP <=> Glyoxalate + NADPH + H+ in the cytosol. Glycolate:NADP+ oxidoreductase (EC 1.1.1.26, 1.1.1.79), encoded by GKD17_RS16540 [WP_007839807.1] or GKD17_RS16540 [WP_007839807.1].
- NAD + Glycolate <=> NADH + Glyoxalate + H+ in the cytosol. Glycolate:NAD+ oxidoreductase (EC 1.1.1.26, 1.1.1.29, 1.1.99.14), encoded by GKD17_RS16540 [WP_007839807.1].
- 4-Hydroxy-2-oxoglutarate <=> Pyruvate + Glyoxalate in the cytosol. 4-hydroxy-2-oxoglutarate glyoxylate-lyase (pyruvate-forming) (EC 4.1.3.16, 4.1.3.42), encoded by GKD17_RS10525 [WP_007835796.1] and GKD17_RS10525 [WP_007835796.1].
- H2O + 10-Formyltetrahydrofolate => Formate + H+ + Tetrahydrofolate in the cytosol. 10-Formyltetrahydrofolate amidohydrolase (EC 3.5.1.10), encoded by purU [WP_007832621.1].
- 2-Phosphoglycolate + H2O => Phosphate + Glycolate in the cytosol. 2-Phosphoglycolate phosphohydrolase (EC 3.1.3.18), encoded by WP_008653601.1 or GKD17_RS03540 [WP_007836153.1].

Genes: GKD17_RS16540, aldA, GKD17_RS10525, purU, WP_008653601.1, GKD17_RS03540

Subsystem: Glyoxylate and dicarboxylate metabolism